One subsystem of Path2Models BMID000000140611, a genome-scale metabolic model of Thiomicrospira crunogena (strain XCL-2): 2 reactions and 5 genes.
The model assigns no subsystems; reactions are grouped by the KEGG pathway of their KEGG reaction, so a group may be only a fragment of its pathway. Arrows are two-way because the pipeline did not curate directions.

reaction | equation | compartment | EC | gene rule | PMID
Phosphatidylcholine 2-acylhydrolase | arachidonate + 1-acylglycerophosphocholine ⇌ a 1,2-diacyl-sn-glycero-3-phosphocholine + H2O | intracellular | 3.1.1.4 | Tcr_0489 | -
(5-Glutamyl)-peptide:amino-acid 5-glutamyltransferase | H(+) + an L-amino acid + leukotriene C4 ⇌ 5-L-glutamyl amino acid + leukotriene D4 | intracellular | 2.3.2.2 | Tcr_1413 or Tcr_1715 or MetaCyc_GHE8_1449_MONOMER or MetaCyc_GHE8_1758_MONOMER | -

Genes: Tcr_0489, Tcr_1413, Tcr_1715, MetaCyc_GHE8_1449_MONOMER, MetaCyc_GHE8_1758_MONOMER

Subsystem: Arachidonic acid metabolism